Pentose phosphate pathway in an organism or community that the file does not name
Subsystem of AAA044N04_SEED_model (joshamilton/Hamilton_acI_2017), a genome-scale metabolic model of an organism or community that the file does not name. It holds 10 reactions and 9 genes.
The model file names no subsystems; reactions are grouped by the subsystem or pathway that their identifiers have in BiGG, VMH, KEGG or MetaCyc, so a group may be only a fragment of its pathway.

1. ATP:D-ribose 5-phosphotransferase, EC 2.7.1.15
   D-Ribose + ATP <-> ADP + ribose-5-phosphate  (cytosol_0)
   Genes: AAA044N04_CDS_2146

2. Sedoheptulose-7-phosphate:D-glyceraldehyde-3-phosphate, EC 2.2.1.1
   Sedoheptulose7-phosphate + Glyceraldehyde3-phosphate <-> D-Xylulose5-phosphate + ribose-5-phosphate  (cytosol_0)
   Genes: AAA044N04_CDS_2507

3. ATP:D-ribose-5-phosphate pyrophosphotransferase, EC 2.7.6.1
   ATP + ribose-5-phosphate <-> AMP + PRPP  (cytosol_0)
   Genes: AAA044N04_CDS_2067

4. D-Ribose-5-phosphate ketol-isomerase, EC 5.3.1.6
   ribose-5-phosphate <-> D-Ribulose5-phosphate  (cytosol_0)
   Genes: AAA044N04_CDS_2368

5. D-Ribulose-5-phosphate 3-epimerase, EC 5.1.3.1
   D-Ribulose5-phosphate <-> D-Xylulose5-phosphate  (cytosol_0)
   Genes: AAA044N04_CDS_1774

6. Deoxyribokinase, EC 2.7.1.15
   deoxyribose-5-phosphate + ADP <-> ATP + Thyminose  (cytosol_0)
   Genes: AAA044N04_CDS_2146

7. ATP:2-dehydro-3-deoxy-D-gluconate 6-phosphotransferase, EC 2.7.1.45
   2-keto-3-deoxygluconate + ATP <-> 2-Keto-3-deoxy-6-phosphogluconate + ADP  (cytosol_0)
   Genes: AAA044N04_CDS_1366

8. 2-dehydro-3-deoxy-D-gluconate-6-phosphate, EC 4.1.2.14
   2-Keto-3-deoxy-6-phosphogluconate <-> Glyceraldehyde3-phosphate + Pyruvate  (cytosol_0)
   Genes: AAA044N04_CDS_1368 and AAA044N04_CDS_1368

9. Sedoheptulose-7-phosphate:D-glyceraldehyde-3-phosphate, EC 2.2.1.2
   Sedoheptulose7-phosphate + Glyceraldehyde3-phosphate <-> D-Erythrose4-phosphate + D-fructose-6-phosphate  (cytosol_0)
   Genes: AAA044N04_CDS_2506

10. 2-Deoxy-D-ribose-5-phosphate acetaldehyde-lyase, EC 4.1.2.4
   deoxyribose-5-phosphate <-> Glyceraldehyde3-phosphate + Acetaldehyde  (cytosol_0)
   Genes: AAA044N04_CDS_2150

Genes: AAA044N04_CDS_2507, AAA044N04_CDS_2506, AAA044N04_CDS_1774, AAA044N04_CDS_2146, AAA044N04_CDS_1368, AAA044N04_CDS_1366, AAA044N04_CDS_2067, AAA044N04_CDS_2368, AAA044N04_CDS_2150